One subsystem of Helicobacter_pylori_26695_SEED_model (dengxiao01/model_contorl), a genome-scale metabolic model of Helicobacter pylori 26695: 3 reactions and 1 gene.
The model file names no subsystems; reactions are grouped by the subsystem or pathway that their identifiers have in BiGG, VMH, KEGG or MetaCyc, so a group may be only a fragment of its pathway.

1. mnxr145582c3, EC 2.1.1.13
   (6S)-5,6,7,8-tetrahydrofolate + L-methionine <-> (6S)-5-methyl-5,6,7,8-tetrahydrofolate + L-homocysteine  (cytoplasm)

2. mnxr190611c3, EC 3.3.1.1
   S-adenosyl-L-homocysteine + H2O <-> adenosine + L-homocysteine  (cytoplasm)

3. mnxr188373c3, EC 2.5.1.6
   ATP + L-methionine + H2O -> (S)-S-adenosyl-L-methionine + diphosphate + phosphate  (cytoplasm)
   Genes: peg.194

Subsystem: Methionine Metabolism